# Cardiolipin Biosynthesis CL(20:4(5Z,8Z,11Z,14Z)/16:0/20:4(5Z,8Z,11Z,14Z)/22:5(7Z,10Z,13Z,16Z,19Z)) (SMP0071997, PW073013)

Organism: Mus musculus
Category: Metabolic

## Steps
1. NADH + Dihydroxyacetone phosphate + Hydrogen Ion => NAD + Glycerol 3-phosphate; enzyme: Glycerol-3-phosphate dehydrogenase [NAD(+)], cytoplasmic (Gpd1)
2. Arachidonyl-CoA + Glycerol 3-phosphate => Coenzyme A + LPA(20:4(5Z,8Z,11Z,14Z)/0:0); enzyme: Glycerol-3-phosphate acyltransferase 1, mitochondrial (Gpam)
3. LPA(20:4(5Z,8Z,11Z,14Z)/0:0) + Palmityl-CoA => Coenzyme A + PA(20:4(5Z,8Z,11Z,14Z)/16:0); enzyme: 1-acyl-sn-glycerol-3-phosphate acyltransferase epsilon (Agpat5)
4. Transport: PA(20:4(5Z,8Z,11Z,14Z)/16:0) [Mitochondrial Outer Membrane] => PA(20:4(5Z,8Z,11Z,14Z)/16:0) [Mitochondrial Inner Membrane]
5. Cytidine triphosphate + PA(20:4(5Z,8Z,11Z,14Z)/16:0) => Pyrophosphate + CDP-DG(20:4(5Z,8Z,11Z,14Z)/16:0); enzyme: Phosphatidate cytidylyltransferase 2 (Cds2); EC 2.7.7.41
6. Glycerol 3-phosphate + CDP-DG(20:4(5Z,8Z,11Z,14Z)/16:0) => Cytidine monophosphate + PGP(20:4(5Z,8Z,11Z,14Z)/16:0); enzyme: CDP-diacylglycerol--glycerol-3-phosphate 3-phosphatidyltransferase, mitochondrial (Pgs1); EC 2.7.8.5
7. Water + PGP(20:4(5Z,8Z,11Z,14Z)/16:0) => PG(20:4(5Z,8Z,11Z,14Z)/16:0) + Phosphate; enzyme: Phosphatidylglycerophosphatase and protein-tyrosine phosphatase 1 (Ptpmt1)
8. CDP-DG(20:4(5Z,8Z,11Z,14Z)/22:5(7Z,10Z,13Z,16Z,19Z)) + PG(20:4(5Z,8Z,11Z,14Z)/16:0) => Cytidine monophosphate + CL(20:4(5Z,8Z,11Z,14Z)/16:0/20:4(5Z,8Z,11Z,14Z)/22:5(7Z,10Z,13Z,16Z,19Z)); enzyme: Cardiolipin synthase (CMP-forming) (Crls1)

## Linked pathways
Glycolysis via Dihydroxyacetone phosphate

## Proteins
Glycerol-3-phosphate acyltransferase 1, mitochondrial (Gpam, Q61586); Phosphatidylglycerophosphatase and protein-tyrosine phosphatase 1 (Ptpmt1, Q66GT5); CDP-diacylglycerol--glycerol-3-phosphate 3-phosphatidyltransferase, mitochondrial (Pgs1, Q8BHF7); Phosphatidate cytidylyltransferase 2 (Cds2, Q99L43); 1-acyl-sn-glycerol-3-phosphate acyltransferase epsilon (Agpat5, Q9D1E8); Cardiolipin synthase (CMP-forming) (Crls1, Q80ZM8); Glycerol-3-phosphate dehydrogenase [NAD(+)], cytoplasmic (Gpd1, P13707)

## Metabolites
Arachidonyl-CoA; CDP-DG(20:4(5Z,8Z,11Z,14Z)/16:0); CDP-DG(20:4(5Z,8Z,11Z,14Z)/22:5(7Z,10Z,13Z,16Z,19Z)); CL(20:4(5Z,8Z,11Z,14Z)/16:0/20:4(5Z,8Z,11Z,14Z)/22:5(7Z,10Z,13Z,16Z,19Z)); Coenzyme A; Cytidine monophosphate; Cytidine triphosphate; Dihydroxyacetone phosphate; Glycerol 3-phosphate; Hydrogen Ion; LPA(20:4(5Z,8Z,11Z,14Z)/0:0); NAD; NADH; PA(20:4(5Z,8Z,11Z,14Z)/16:0); PG(20:4(5Z,8Z,11Z,14Z)/16:0); PGP(20:4(5Z,8Z,11Z,14Z)/16:0); Palmityl-CoA; Phosphate; Pyrophosphate; Water

## Description
Cardiolipin (CL) is an important component of the inner mitochondrial membrane where it constitutes about 20% of the total lipid composition. It is essential for the optimal function of numerous enzymes that are involved in mitochondrial energy metabolism (Wikipedia). Cardiolipin biosynthesis occurs mainly in the mitochondria, but there also exists an alternative synthesis route for CDP-diacylglycerol that takes place in the endoplasmic reticulum. This second route may supplement this pathway. All membrane-localized enzymes are coloured dark green in the image. First, dihydroxyacetone phosphate (or glycerone phosphate) from glycolysis is used by the cytosolic enzyme glycerol-3-phosphate dehydrogenase [NAD(+)] to synthesize sn-glycerol 3-phosphate. Second, the mitochondrial outer membrane enzyme glycerol-3-phosphate acyltransferase esterifies an acyl-group to the sn-1 position of sn-glycerol 3-phosphate to form 1-acyl-sn-glycerol 3-phosphate (lysophosphatidic acid or LPA). Third, the enzyme 1-acyl-sn-glycerol-3-phosphate acyltransferase converts LPA into phosphatidic acid (PA or 1,2-diacyl-sn-glycerol 3-phosphate) by esterifying an acyl-group to the sn-2 position of the glycerol backbone. PA is then transferred to the inner mitochondrial membrane to continue cardiolipin synthesis. Fourth, magnesium-dependent phosphatidate cytidylyltransferase catalyzes the conversion of PA into CDP-diacylglycerol. Fifth, CDP-diacylglycerol--glycerol-3-phosphate 3-phosphatidyltransferase synthesizes phosphatidylglycerophosphate (PGP). Sixth, phosphatidylglycerophosphatase and protein-tyrosine phosphatase dephosphorylates PGP to form phosphatidylglycerol (PG). Last, cardiolipin synthase catalyzes the synthesis of cardiolipin by transferring a phosphatidyl group from a second CDP-diacylglycerol to PG. It requires a divalent metal cation cofactor.